1918507.0 (lanl/friendlyNets): Fructose and mannose metabolism
Organism: Candidatus Phosphitivorax anaerolimi
4 reactions and 2 genes.
The model file names no subsystems; reactions are grouped by the subsystem or pathway that their identifiers have in BiGG, VMH, KEGG or MetaCyc, so a group may be only a fragment of its pathway.

1. GTP:alpha-D-mannose-1-phosphate guanylyltransferase (rxn00641_c0), EC 2.7.7.13
   GTP + D-Mannose1-phosphate -> GDP-mannose + PPi  (cytosol)
   Genes: MDA3785646.1

2. ATP:D-fructose-1-phosphate 6-phosphotransferase (rxn01492_c0), EC 2.7.1.56
   ATP + D-fructose-1-phosphate -> D-fructose-1,6-bisphosphate + ADP + H+  (cytosol)
   Genes: MDA3786148.1

3. GDP:D-mannose-1-phosphate guanylyltransferase (rxn00640_c0), EC 2.7.7.22
   GDP + D-Mannose1-phosphate -> Phosphate + GDP-mannose  (cytosol)
   Genes: MDA3785646.1

4. D-mannose-6-phosphate aldose-ketose-isomerase (rxn15270_c0), EC 5.3.1.8
   D-mannose-6-phosphate -> 6-O-phosphonato-beta-D-fructofuranose  (cytosol)

Genes: MDA3785646.1, MDA3786148.1